# Propanoate metabolism - Rhodococcus sp. PD04
KEGG pathway rhpd00640
Organism: Rhodococcus sp. PD04 (Prokaryotes > Bacteria > Actinomycetota > Rhodococcus)
Derived from the reference map by orthology, which does not show that the pathway is active here.
Only part of this genome's gene assignments is listed here.
Class: Metabolism > Carbohydrate metabolism

Propanoyl-CoA metabolism, propanoyl-CoA => succinyl-CoA (module M00741, complete in this genome):
(1) Propanoyl-CoA => (S)-Methylmalonyl-CoA. ATP + Propanoyl-CoA + HCO3- <=> ADP + Orthophosphate + (S)-Methylmalonyl-CoA (R01859, EC 6.4.1.3). Catalysed by acetyl-CoA/propionyl-CoA/long-chain acyl-CoA carboxylase, biotin carboxylase, biotin carboxyl carrier protein: U9J23_16520; acetyl-CoA/propionyl-CoA carboxylase carboxyl transferase subunit: U9J23_14915; propionyl-CoA/long-chain acyl-CoA carboxylase carboxyl transferase subunit: U9J23_16485.
(2) (S)-Methylmalonyl-CoA <=> (R)-Methylmalonyl-CoA. (R)-Methylmalonyl-CoA <=> (S)-Methylmalonyl-CoA (R02765, EC 5.1.99.1). Catalysed by methylmalonyl-CoA/ethylmalonyl-CoA epimerase: mce (U9J23_08540).
(3) (R)-Methylmalonyl-CoA <=> Succinyl-CoA (R00833, EC 5.4.99.2). Catalysed by methylmalonyl-CoA mutase: mutA (U9J23_11500), scpA (U9J23_11505); methylmalonyl-CoA mutase, N-terminal domain: U9J23_21495; methylmalonyl-CoA mutase, C-terminal domain: U9J23_21490.

Further reactions:
Propanoyl-CoA <=> Propenoyl-CoA. Propanoyl-CoA + Oxygen <=> Propenoyl-CoA + Hydrogen peroxide (R12356, EC 1.3.3.6). Catalysed by acyl-CoA oxidase: U9J23_18005.
Propenoyl-CoA <=> 3-Hydroxypropionyl-CoA. 3-Hydroxypropionyl-CoA <=> Propenoyl-CoA + H2O (R03045, EC 4.2.1.17). Catalysed by enoyl-CoA hydratase: U9J23_08285, U9J23_15625; 3-hydroxyacyl-CoA dehydrogenase / enoyl-CoA hydratase / 3-hydroxybutyryl-CoA epimerase: U9J23_01810.
3-Oxopropanoate => Acetyl-CoA. 3-Oxopropanoate + CoA + NAD+ <=> Acetyl-CoA + CO2 + NADH + H+ (R00705, EC 1.2.1.18, 1.2.1.27). Catalysed by malonate-semialdehyde dehydrogenase (acetylating) / methylmalonate-semialdehyde dehydrogenase: U9J23_08265, U9J23_25860.
3-Oxopropanoate => Acetyl-CoA. 3-Oxopropanoate + CoA + NADP+ <=> Acetyl-CoA + CO2 + NADPH + H+ (R00706, EC 1.2.1.18). Catalysed by malonate-semialdehyde dehydrogenase (acetylating) / methylmalonate-semialdehyde dehydrogenase: U9J23_08265, U9J23_25860.
Oxaloacetate + Propanoyl-CoA <=> 2-Methylcitrate. 2-Methylcitrate + CoA <=> Propanoyl-CoA + Oxaloacetate + H2O (R00931, EC 2.3.3.5). Catalysed by 2-methylcitrate synthase: U9J23_26160.
2-Methylcitrate => (Z)-But-2-ene-1,2,3-tricarboxylate. 2-Methylcitrate <=> (Z)-But-2-ene-1,2,3-tricarboxylate + H2O (R04424, EC 4.2.1.79). Catalysed by 2-methylcitrate dehydratase: prpD (U9J23_26150).
(Z)-But-2-ene-1,2,3-tricarboxylate <=> (2S,3R)-3-Hydroxybutane-1,2,3-tricarboxylate. (2S,3R)-3-Hydroxybutane-1,2,3-tricarboxylate <=> (Z)-But-2-ene-1,2,3-tricarboxylate + H2O (R04425, EC 4.2.1.99). Catalysed by aconitate hydratase A / 2-methylisocitrate dehydratase: U9J23_07425, acnA (U9J23_11200), acnA (U9J23_16765).
(2S,3R)-3-Hydroxybutane-1,2,3-tricarboxylate <=> Succinate. (2S,3R)-3-Hydroxybutane-1,2,3-tricarboxylate <=> Pyruvate + Succinate (R00409, EC 4.1.3.30). Catalysed by isocitrate/methylisocitrate lyase: aceA (U9J23_18440); methylisocitrate lyase: prpB (U9J23_26155).
Propanoyl-CoA <=> Propionyladenylate. Propionyladenylate + CoA <=> AMP + Propanoyl-CoA (R00926, EC 6.2.1.1, 6.2.1.17). Catalysed by acetyl-CoA synthetase: acs (U9J23_02120), U9J23_09710; propionyl-CoA synthetase: U9J23_04605.
Propionyladenylate <=> Propanoate. ATP + Propanoate <=> Diphosphate + Propionyladenylate (R01354, EC 6.2.1.1, 6.2.1.17). Catalysed by acetyl-CoA synthetase: acs, U9J23_09710; propionyl-CoA synthetase: U9J23_04605.
Propanoyl phosphate <=> Propanoyl-CoA. Propanoyl-CoA + Orthophosphate <=> Propanoyl phosphate + CoA (R00921, EC 2.3.1.8). Catalysed by phosphate acetyltransferase: pta (U9J23_18865).
Thiamin diphosphate + 2-Oxobutanoate => 2-(alpha-Hydroxypropyl)thiamine diphosphate. 2-Oxobutanoate + Thiamin diphosphate <=> 2-(alpha-Hydroxypropyl)thiamine diphosphate + CO2 (R10996, EC 1.2.4.4). Catalysed by 2-oxoisovalerate dehydrogenase E1 component subunit alpha: pdhA (U9J23_08205); 2-oxoisovalerate dehydrogenase E1 component subunit beta: U9J23_08200; 2-oxoisovalerate dehydrogenase E1 component: U9J23_20465.
2-(alpha-Hydroxypropyl)thiamine diphosphate + Enzyme N6-(lipoyl)lysine <=> Enzyme N6-(S-propyldihydrolipoyl)lysine + Thiamin diphosphate (R10997, EC 1.2.4.4). Catalysed by 2-oxoisovalerate dehydrogenase E1 component subunit alpha: pdhA; 2-oxoisovalerate dehydrogenase E1 component subunit beta: U9J23_08200; 2-oxoisovalerate dehydrogenase E1 component: U9J23_20465.
Enzyme N6-(S-propyldihydrolipoyl)lysine => Enzyme N6-(dihydrolipoyl)lysine + Propanoyl-CoA. Propanoyl-CoA + Enzyme N6-(dihydrolipoyl)lysine <=> CoA + Enzyme N6-(S-propyldihydrolipoyl)lysine (R10998, EC 2.3.1.168). Catalysed by 2-oxoisovalerate dehydrogenase E2 component (dihydrolipoyl transacylase): U9J23_08195.
Enzyme N6-(dihydrolipoyl)lysine => Enzyme N6-(lipoyl)lysine. Enzyme N6-(dihydrolipoyl)lysine + NAD+ <=> Enzyme N6-(lipoyl)lysine + NADH + H+ (R07618, EC 1.8.1.4). Catalysed by dihydrolipoyl dehydrogenase: lpdA (U9J23_18535), lpdA (U9J23_24895).
Propanoate <=> Propanoyl phosphate. ATP + Propanoate <=> ADP + Propanoyl phosphate (R01353, EC 2.7.2.1). Catalysed by acetate kinase: U9J23_18860.
beta-Alanine <=> 3-Oxopropanoate. beta-Alanine + 2-Oxoglutarate <=> 3-Oxopropanoate + L-Glutamate (R00908, EC 2.6.1.19). Catalysed by 4-aminobutyrate aminotransferase: U9J23_02735; 4-aminobutyrate aminotransferase / (S)-3-amino-2-methylpropionate transaminase / 5-aminovalerate transaminase: gabT (U9J23_07560).
Acetyl-CoA => Malonyl-CoA. ATP + Acetyl-CoA + HCO3- <=> ADP + Orthophosphate + Malonyl-CoA (R00742, EC 6.4.1.2). Catalysed by acetyl-CoA/propionyl-CoA/long-chain acyl-CoA carboxylase, biotin carboxylase, biotin carboxyl carrier protein: U9J23_16520; acetyl-CoA/propionyl-CoA carboxylase carboxyl transferase subunit: U9J23_14915.
(S)-Methylmalonate semialdehyde => Propanoyl-CoA. (S)-Methylmalonate semialdehyde + CoA + NAD+ <=> Propanoyl-CoA + CO2 + NADH + H+ (R00935, EC 1.2.1.27). Catalysed by malonate-semialdehyde dehydrogenase (acetylating) / methylmalonate-semialdehyde dehydrogenase: U9J23_08265, U9J23_25860.
Succinate <=> Succinyl-CoA. ATP + Succinate + CoA <=> ADP + Orthophosphate + Succinyl-CoA (R00405, EC 6.2.1.5). Catalysed by succinyl-CoA synthetase alpha subunit: sucD (U9J23_05060); succinyl-CoA synthetase beta subunit: sucC (U9J23_05055).

Modules complete in this genome:
Propanoyl-CoA metabolism, propanoyl-CoA => succinyl-CoA (M00741)
Methylcitrate cycle (M00982)
